One subsystem of The Consensus Genome-Scale Metabolic Model of Yeast (hongzhonglu/digital_cell_course), a genome-scale metabolic model of Saccharomyces cerevisiae S288C: 43 reactions and 15 genes.

reaction | equation | compartment | EC | gene rule | PMID
alcohol dehydrogenase (glycerol, NADP) | D-glyceraldehyde + H+ + NADPH -> glycerol + NADP(+) | cytoplasm | 1.1.1.-, 1.1.1.21 | YPR1 [YDR368W] or GRE3 [YHR104W] | 12210903
glycerol-3-phosphatase | glycerol 3-phosphate + H2O -> glycerol + phosphate | cytoplasm | 3.1.3.21 | GPP2 [YER062C] or GPP1 [YIL053W] | -
glycerol-3-phosphate acyltransferase (16:0), ER membrane | 2 H+ + palmitoyl-CoA + glycerol 3-phosphate -> coenzyme A + 1-acyl-sn-glycerol 3-phosphate (16:0) | endoplasmic reticulum membrane | 2.3.1.15, 2.3.1.42 | SCT1 [YBL011W] or GPT2 [YKR067W] | 22345606
1-acyl-sn-glycerol-3-phosphate acyltransferase (1-16:0, 2-16:1), ER membrane | palmitoleoyl-CoA(4-) + 1-acyl-sn-glycerol 3-phosphate (16:0) -> coenzyme A + phosphatidate (1-16:0, 2-16:1) | endoplasmic reticulum membrane | 2.3.1.23, 2.3.1.51 | ALE1 [YOR175C] | 22345606
PA phosphatase (1-16:0, 2-16:1), ER membrane | H2O + phosphatidate (1-16:0, 2-16:1) -> 2 H+ + phosphate + diglyceride (1-16:0, 2-16:1) | endoplasmic reticulum membrane | 3.1.3.4 | PAH1 [YMR165C] | 22345606
1-acyl-sn-glycerol-3-phosphate acyltransferase (1-16:0, 2-18:1), ER membrane | oleoyl-CoA + 1-acyl-sn-glycerol 3-phosphate (16:0) -> coenzyme A + phosphatidate (1-16:0, 2-18:1) | endoplasmic reticulum membrane | 2.3.1.23, 2.3.1.51 | SLC1 [YDL052C] or ALE1 [YOR175C] | 22345606
glycerol-3-phosphate acyltransferase (16:1), ER membrane | 2 H+ + palmitoleoyl-CoA(4-) + glycerol 3-phosphate -> coenzyme A + 1-acyl-sn-glycerol 3-phosphate (16:1) | endoplasmic reticulum membrane | 2.3.1.15, 2.3.1.42 | SCT1 [YBL011W] or GPT2 [YKR067W] | 22345606
1-acyl-sn-glycerol-3-phosphate acyltransferase (1-16:1, 2-16:1), ER membrane | palmitoleoyl-CoA(4-) + 1-acyl-sn-glycerol 3-phosphate (16:1) -> coenzyme A + phosphatidate (1-16:1, 2-16:1) | endoplasmic reticulum membrane | 2.3.1.23, 2.3.1.51 | ALE1 [YOR175C] | 22345606
PA phosphatase (1-16:1, 2-16:1), ER membrane | H2O + phosphatidate (1-16:1, 2-16:1) -> 2 H+ + phosphate + diglyceride (1-16:1, 2-16:1) | endoplasmic reticulum membrane | 3.1.3.4 | PAH1 [YMR165C] | 22345606
diacylglycerol acyltransferase (1-16:1, 2-16:1, 3-16:1), ER membrane | palmitoleoyl-CoA(4-) + diglyceride (1-16:1, 2-16:1) -> coenzyme A + triglyceride (1-16:1, 2-16:1, 3-16:1) | endoplasmic reticulum membrane | 2.3.1.20, 2.3.1.22, 2.3.1.26 | ARE1 [YCR048W] or ARE2 [YNR019W] or DGA1 [YOR245C] | 22345606
1-acyl-sn-glycerol-3-phosphate acyltransferase (1-16:1, 2-18:1), ER membrane | oleoyl-CoA + 1-acyl-sn-glycerol 3-phosphate (16:1) -> coenzyme A + phosphatidate (1-16:1, 2-18:1) | endoplasmic reticulum membrane | 2.3.1.23, 2.3.1.51 | SLC1 [YDL052C] or ALE1 [YOR175C] | 22345606
glycerol-3-phosphate acyltransferase (18:0), ER membrane | 2 H+ + stearoyl-CoA + glycerol 3-phosphate -> coenzyme A + 1-acyl-sn-glycerol 3-phosphate (18:0) | endoplasmic reticulum membrane | 2.3.1.15, 2.3.1.42 | GPT2 [YKR067W] | 22345606
1-acyl-sn-glycerol-3-phosphate acyltransferase (1-18:0, 2-16:1), ER membrane | palmitoleoyl-CoA(4-) + 1-acyl-sn-glycerol 3-phosphate (18:0) -> coenzyme A + phosphatidate (1-18:0, 2-16:1) | endoplasmic reticulum membrane | 2.3.1.23, 2.3.1.51 | ALE1 [YOR175C] | 22345606
1-acyl-sn-glycerol-3-phosphate acyltransferase (1-18:0, 2-18:1), ER membrane | oleoyl-CoA + 1-acyl-sn-glycerol 3-phosphate (18:0) -> coenzyme A + phosphatidate (1-18:0, 2-18:1) | endoplasmic reticulum membrane | 2.3.1.23, 2.3.1.51 | SLC1 [YDL052C] or ALE1 [YOR175C] | 22345606
1-acyl-sn-glycerol-3-phosphate acyltransferase (1-18:1, 2-16:1), ER membrane | palmitoleoyl-CoA(4-) + 1-acyl-sn-glycerol 3-phosphate (18:1) -> coenzyme A + phosphatidate (1-18:1, 2-16:1) | endoplasmic reticulum membrane | 2.3.1.23, 2.3.1.51 | ALE1 [YOR175C] | 22345606
1-acyl-sn-glycerol-3-phosphate acyltransferase (1-18:1, 2-18:1), ER membrane | oleoyl-CoA + 1-acyl-sn-glycerol 3-phosphate (18:1) -> coenzyme A + phosphatidate (1-18:1, 2-18:1) | endoplasmic reticulum membrane | 2.3.1.23, 2.3.1.51 | SLC1 [YDL052C] or ALE1 [YOR175C] | 22345606
PC (1-16:1, 2-16:1) diacylglycerol (1-16:0, 2-18:1) acyltransferase, ER membrane | diglyceride (1-16:0, 2-18:1) + phosphatidylcholine (1-16:1, 2-16:1) <-> triglyceride (1-16:0, 2-18:1, 3-16:1) + 1-acylglycerophosphocholine (16:1) | endoplasmic reticulum membrane | 2.3.1.158 | LRO1 [YNR008W] | 22345606
PC (1-18:0, 2-16:1) diacylglycerol (1-16:0, 2-18:1) acyltransferase, ER membrane | diglyceride (1-16:0, 2-18:1) + phosphatidylcholine (1-18:0, 2-16:1) <-> triglyceride (1-16:0, 2-18:1, 3-16:1) + 1-acylglycerophosphocholine (18:0) | endoplasmic reticulum membrane | 2.3.1.158 | LRO1 [YNR008W] | 22345606
PC (1-18:1, 2-16:1) diacylglycerol (1-16:0, 2-18:1) acyltransferase, ER membrane | diglyceride (1-16:0, 2-18:1) + phosphatidylcholine (1-18:1, 2-16:1) <-> triglyceride (1-16:0, 2-18:1, 3-16:1) + 1-acylglycerophosphocholine (18:1) | endoplasmic reticulum membrane | 2.3.1.158 | LRO1 [YNR008W] | 22345606
MAG lipase (1-16:0), lipid particle | H2O + 1-monoglyceride (16:0) -> H+ + palmitate + glycerol | lipid particle | 3.1.1.23 | YJU3 [YKL094W] | 22345606
MAG lipase (1-16:1), lipid particle | H2O + 1-monoglyceride (16:1) -> H+ + palmitoleate + glycerol | lipid particle | 3.1.1.23 | YJU3 [YKL094W] | 22345606
MAG lipase (1-18:0), lipid particle | H2O + 1-monoglyceride (18:0) -> H+ + stearate + glycerol | lipid particle | 3.1.1.23 | YJU3 [YKL094W] | 22345606
MAG lipase (1-18:1), lipid particle | H2O + 1-monoglyceride (18:1) -> H+ + oleate + glycerol | lipid particle | 3.1.1.23 | YJU3 [YKL094W] | 22345606
lysoPE (1-18:0) oleoyl-CoA acyltransferase, lipid particle | oleoyl-CoA + 1-acylglycerophosphoethanolamine (18:0) -> coenzyme A + phosphatidylethanolamine (1-18:0, 2-18:1) | lipid particle | 3.1.1.3 | TGL3 [YMR313C] | 20016004
lysoPE (1-18:1) oleoyl-CoA acyltransferase, lipid particle | oleoyl-CoA + 1-acylglycerophosphoethanolamine (18:1) -> coenzyme A + phosphatidylethanolamine (1-18:1, 2-18:1) | lipid particle | 3.1.1.3 | TGL3 [YMR313C] | 20016004
PA kinase (1-16:0, 2-16:1), Golgi membrane | phosphatidate (1-16:0, 2-16:1) + H+ + ATP <-> ADP + 1,2-diacylglycerol 3-diphosphate (1-16:0, 2-16:1) | Golgi membrane | - | - | -
PA kinase (1-16:1, 2-16:1), Golgi membrane | phosphatidate (1-16:1, 2-16:1) + H+ + ATP <-> ADP + 1,2-diacylglycerol 3-diphosphate (1-16:1, 2-16:1) | Golgi membrane | - | - | -
PA kinase (1-18:0, 2-16:1), Golgi membrane | phosphatidate (1-18:0, 2-16:1) + H+ + ATP <-> ADP + 1,2-diacylglycerol 3-diphosphate (1-18:0, 2-16:1) | Golgi membrane | - | - | -
PA kinase (1-18:1, 2-16:1), Golgi membrane | phosphatidate (1-18:1, 2-16:1) + H+ + ATP <-> ADP + 1,2-diacylglycerol 3-diphosphate (1-18:1, 2-16:1) | Golgi membrane | - | - | -
PA kinase (1-16:0, 2-18:1), Golgi membrane | phosphatidate (1-16:0, 2-18:1) + H+ + ATP <-> ADP + 1,2-diacylglycerol 3-diphosphate (1-16:0, 2-18:1) | Golgi membrane | - | - | -
PA kinase (1-16:1, 2-18:1), Golgi membrane | phosphatidate (1-16:1, 2-18:1) + H+ + ATP <-> ADP + 1,2-diacylglycerol 3-diphosphate (1-16:1, 2-18:1) | Golgi membrane | - | - | -
PA kinase (1-18:0, 2-18:1), Golgi membrane | phosphatidate (1-18:0, 2-18:1) + H+ + ATP <-> ADP + 1,2-diacylglycerol 3-diphosphate (1-18:0, 2-18:1) | Golgi membrane | - | - | -
PA kinase (1-18:1, 2-18:1), Golgi membrane | phosphatidate (1-18:1, 2-18:1) + H+ + ATP <-> ADP + 1,2-diacylglycerol 3-diphosphate (1-18:1, 2-18:1) | Golgi membrane | - | - | -
PA kinase (1-16:0, 2-16:1), vacuolar membrane | phosphatidate (1-16:0, 2-16:1) + H+ + ATP <-> ADP + 1,2-diacylglycerol 3-diphosphate (1-16:0, 2-16:1) | vacuolar membrane | - | - | -
PA kinase (1-16:1, 2-16:1), vacuolar membrane | phosphatidate (1-16:1, 2-16:1) + H+ + ATP <-> ADP + 1,2-diacylglycerol 3-diphosphate (1-16:1, 2-16:1) | vacuolar membrane | - | - | -
PA kinase (1-18:0, 2-16:1), vacuolar membrane | phosphatidate (1-18:0, 2-16:1) + H+ + ATP <-> ADP + 1,2-diacylglycerol 3-diphosphate (1-18:0, 2-16:1) | vacuolar membrane | - | - | -
PA kinase (1-18:1, 2-16:1), vacuolar membrane | phosphatidate (1-18:1, 2-16:1) + H+ + ATP <-> ADP + 1,2-diacylglycerol 3-diphosphate (1-18:1, 2-16:1) | vacuolar membrane | - | - | -
PA kinase (1-16:0, 2-18:1), vacuolar membrane | phosphatidate (1-16:0, 2-18:1) + H+ + ATP <-> ADP + 1,2-diacylglycerol 3-diphosphate (1-16:0, 2-18:1) | vacuolar membrane | - | - | -
PA kinase (1-16:1, 2-18:1), vacuolar membrane | phosphatidate (1-16:1, 2-18:1) + H+ + ATP <-> ADP + 1,2-diacylglycerol 3-diphosphate (1-16:1, 2-18:1) | vacuolar membrane | - | - | -
PA kinase (1-18:0, 2-18:1), vacuolar membrane | phosphatidate (1-18:0, 2-18:1) + H+ + ATP <-> ADP + 1,2-diacylglycerol 3-diphosphate (1-18:0, 2-18:1) | vacuolar membrane | - | - | -
PA kinase (1-18:1, 2-18:1), vacuolar membrane | phosphatidate (1-18:1, 2-18:1) + H+ + ATP <-> ADP + 1,2-diacylglycerol 3-diphosphate (1-18:1, 2-18:1) | vacuolar membrane | - | - | -
Glycerol-2-phosphate phosphohydrolase | H2O + glycerol 2-phosphate(2-) -> glycerol + phosphate | cytoplasm | 3.1.3.19 | - | -
glycerol-1-phosphate phosphohydrolase | H2O + glycerol 1-phosphate -> glycerol + phosphate | cytoplasm | - | GPP1 [YIL053W] or GPP2 [YER062C] | -

Genes: YPR1, GRE3, GPP2, GPP1, SCT1, GPT2, ALE1, SLC1, PAH1, ARE1, ARE2, DGA1, LRO1, YJU3, TGL3

Subsystem: Glycerolipid metabolism